Glutathione metabolism in Agathobacter rectalis M104/1
Subsystem of 657317.3 (emmamglass/PATHGENN), a genome-scale metabolic model of Agathobacter rectalis M104/1. It holds 8 reactions and 6 genes.
The model file names no subsystems; reactions are grouped by the subsystem or pathway that their identifiers have in BiGG, VMH, KEGG or MetaCyc, so a group may be only a fragment of its pathway.
Identifiers like era:ERE_32290 are KEGG genes, often of other species, which seem to stand in for this genome's matching genes.

- NADP + Isocitrate → NADPH + CO2 + 2-Oxoglutarate in the cytosol. Isocitrate Dehydrogenase (Nadp+) (EC 1.1.1.42), encoded by era:ERE_32290.
- H2O2 + 2 GSH → 2 H2O + Oxidized glutathione in the cytosol. GLUTATHIONE PEROXIDASE 6 (EC 1.11.1.9), encoded by apm:HIMB5_00006620.
- R-S-Glutathione + H2O ⇌ R-S-Cysteinylglycine + L-Glutamate in the cytosol. (5-Glutamyl)-peptide:amino-acid 5-glutamyltransferase (EC 2.3.2.2), encoded by roo:G5S37_31785.
- H2O + GSH ⇌ L-Glutamate + Cys-Gly in the cytosol. Glutathione Gamma-Glutamylaminopeptidase (EC 2.3.2.2, 3.4.19.13), encoded by roo:G5S37_31785.
- Cys-Gly + H2O ⇌ L-Cysteine + Glycine in the cytosol. L-cysteinylglycine dipeptidase (EC 3.4.11.1, 3.4.11.2, 3.4.11.23), encoded by cov:EKO29_19455 or era:ERE_22060.
- R-S-Cysteinylglycine + H2O ⇌ R-S-Alanine + Glycine in the cytosol. Cytosol Aminopeptidase (EC 3.4.11.1, 3.4.11.2, 3.4.11.23), encoded by cov:EKO29_19455 or era:ERE_22060.
- L-Amino acid + GSH ⇌ (5-L-Glutamyl)-L-amino acid + Cys-Gly in the cytosol. Glutathione:L-Amino-Acid 5-Glutamyltransferase (EC 2.3.2.2), encoded by roo:G5S37_31785.
- Cadaverine + S-Adenosylmethioninamine ⇌ Aminopropylcadaverine + H+ + 5-Methylthioadenosine in the cytosol. S-adenosylmethioninamine:cadaverine 3-aminopropyltransferase (EC 2.5.1.16), encoded by ert:EUR_04850.